AGORA2 Romboutsia nov ERR1022465: Purine synthesis
Organism: Romboutsia nov ERR1022465
11 reactions and 9 genes.

reaction | equation | compartment | EC | gene rule | PMID
adenylsuccinate lyase | N6-(1,2-Dicarboxyethyl)-AMP <-> AMP + Fumarate | cytosol | 4.3.2.2 | ERR1022465.contigs.RAST.CDS.1219 | -
adenylosuccinate lyase | (S)-2-[5-Amino-1-(5-phospho-D-ribosyl)imidazole-4-carboxamido]succinate <-> 5-Amino-1-(5-Phospho-D-ribosyl)imidazole-4-carboxamide + Fumarate | cytosol | 4.3.2.2 | ERR1022465.contigs.RAST.CDS.1219 | -
Phosphoribosylaminoimidazolecarboxamide Formyltransferase | 10-Formyltetrahydrofolate + 5-Amino-1-(5-Phospho-D-ribosyl)imidazole-4-carboxamide <-> 5-Formamido-1-(5-phospho-D-ribosyl)imidazole-4-carboxamide + 5,6,7,8-Tetrahydrofolate | cytosol | 2.1.2.3 | ERR1022465.contigs.RAST.CDS.643 and ERR1022465.contigs.RAST.CDS.643 | -
IMP Cyclohydrolase | H2O + IMP <-> 5-Formamido-1-(5-phospho-D-ribosyl)imidazole-4-carboxamide | cytosol | 2.1.2.3, 3.5.4.10 | ERR1022465.contigs.RAST.CDS.643 and ERR1022465.contigs.RAST.CDS.643 | -
Glutamine Phosphoribosyldiphosphate Amidotransferase | L-glutamine + H2O + 5-Phospho-alpha-D-ribose 1-diphosphate -> L-glutamate + Diphosphate + 5-Phospho-beta-D-ribosylamine | cytosol | 2.4.2.14 | ERR1022465.contigs.RAST.CDS.640 | -
phosphoribosylglycinamide synthetase | ATP + Glycine + 5-Phospho-beta-D-ribosylamine -> ADP + N1-(5-Phospho-D-ribosyl)glycinamide + H+ + phosphate | cytosol | 6.3.4.13 | ERR1022465.contigs.RAST.CDS.644 | -
phosphoribosylglycinamide formyltransferase, irreversible | 10-Formyltetrahydrofolate + N1-(5-Phospho-D-ribosyl)glycinamide -> N2-Formyl-N1-(5-phospho-D-ribosyl)glycinamide + H+ + 5,6,7,8-Tetrahydrofolate | cytosol | 2.1.2.2 | ERR1022465.contigs.RAST.CDS.642 | -
Phosphoribosylformylglycinamidine Synthase | ATP + N2-Formyl-N1-(5-phospho-D-ribosyl)glycinamide + L-glutamine + H2O -> ADP + 2-(Formamido)-N1-(5-phospho-D-ribosyl)acetamidine + L-glutamate + H+ + phosphate | cytosol | 6.3.5.3 | unknown gene and ERR1022465.contigs.RAST.CDS.645 and ERR1022465.contigs.RAST.CDS.645 | -
phosphoribosylaminoimidazole synthase | ATP + 2-(Formamido)-N1-(5-phospho-D-ribosyl)acetamidine -> ADP + 5-amino-1-(5-phospho-D-ribosyl)imidazole + 2 H+ + phosphate | cytosol | 6.3.3.1 | ERR1022465.contigs.RAST.CDS.641 | -
Phosphoribosylaminoimidazole carboxylase | 5-amino-1-(5-phospho-D-ribosyl)imidazole + ATP + Bicarbonate -> 5-amino-1-(5-phospho-D-ribosyl)imidazole-4-carboxylate + ADP + H+ + phosphate | cytosol | 4.1.1.21 | unknown gene and ERR1022465.contigs.RAST.CDS.638 | -
phosphoribosylaminoimidazolesuccinocarboxamide synthase | 5-amino-1-(5-phospho-D-ribosyl)imidazole-4-carboxylate + L-aspartate + ATP -> (S)-2-[5-Amino-1-(5-phospho-D-ribosyl)imidazole-4-carboxamido]succinate + ADP + H+ + phosphate | cytosol | 6.3.2.6 | ERR1022465.contigs.RAST.CDS.639 | -

Genes: ERR1022465.contigs.RAST.CDS.1219, ERR1022465.contigs.RAST.CDS.643, ERR1022465.contigs.RAST.CDS.638, ERR1022465.contigs.RAST.CDS.642, ERR1022465.contigs.RAST.CDS.640, ERR1022465.contigs.RAST.CDS.644, ERR1022465.contigs.RAST.CDS.641, ERR1022465.contigs.RAST.CDS.639, ERR1022465.contigs.RAST.CDS.645